One subsystem of AGORA2 Capnocytophaga sp CM59, a genome-scale metabolic model of Capnocytophaga sp CM59, version 2.01: 8 reactions and 8 genes.

1. 3-deoxy-D-arabino-heptulosonate 7-phosphate synthetase, EC 4.1.2.15
   D-Erythrose 4-phosphate + Water + Phosphoenolpyruvate => 2-Dehydro-3-deoxy-D-arabino-heptonate 7-phosphate + hydrogenphosphate  (cytosol)
   Genes: unknown gene and HMPREF1154_RS09805 and unknown gene

2. 3-dehydroquinate synthase, EC 4.2.3.4
   2-Dehydro-3-deoxy-D-arabino-heptonate 7-phosphate => 3-Dehydroquinate + hydrogenphosphate  (cytosol)
   Genes: HMPREF1154_RS04870

3. 3-dehydroquinate dehydratase, irreversible, EC 4.2.1.10
   3-Dehydroquinate => 3-Dehydroshikimate + Water  (cytosol)
   Genes: HMPREF1154_RS06250

4. shikimate dehydrogenase, EC 1.1.1.25
   3-Dehydroshikimate + proton + Nicotinamide adenine dinucleotide phosphate - reduced <=> Nicotinamide adenine dinucleotide phosphate + Shikimate  (cytosol)
   Genes: HMPREF1154_RS01315

5. shikimate kinase, EC 2.7.1.71
   ATP + Shikimate => ADP + proton + Shikimate 5-phosphate  (cytosol)
   Genes: HMPREF1154_RS06665

6. 3-phosphoshikimate 1-carboxyvinyltransferase, EC 2.5.1.19
   Phosphoenolpyruvate + Shikimate 5-phosphate <=> 5-O-(1-Carboxyvinyl)-3-phosphoshikimate + hydrogenphosphate  (cytosol)
   Genes: HMPREF1154_RS00060

7. chorismate synthase, EC 4.2.3.5
   5-O-(1-Carboxyvinyl)-3-phosphoshikimate => chorismate + hydrogenphosphate  (cytosol)
   Genes: HMPREF1154_RS02830

8. prephenate dehydratase, EC 4.2.1.51
   proton + Prephenate => Carbon dioxide + Water + keto-phenylpyruvate  (cytosol)
   Genes: HMPREF1154_RS02215

Genes: HMPREF1154_RS02830, HMPREF1154_RS09805, HMPREF1154_RS04870, HMPREF1154_RS06250, HMPREF1154_RS02215, HMPREF1154_RS00060, HMPREF1154_RS01315, HMPREF1154_RS06665

Subsystem: Phenylalanine metabolism